One subsystem of 163665.0 (lanl/friendlyNets), a genome-scale metabolic model of Dysgonomonas mossii: 35 reactions and 21 genes.
The model file names no subsystems; reactions are grouped by the subsystem or pathway that their identifiers have in BiGG, VMH, KEGG or MetaCyc, so a group may be only a fragment of its pathway.

- Cob(I)yrinate diamide + ATP + H+ -> Triphosphate + Adenosyl cobyrinate diamide in the cytosol. ATP:cob(I)yrinic acid-a,c-diamide Cobeta-adenosyltransferase (EC 2.5.1.17), encoded by MBN9301773.1 or MBN9301593.1.
- 4 H2O + 4 ATP + 4 L-Glutamine + Adenosyl cobyrinate diamide -> 4 ADP + 4 Phosphate + 4 L-Glutamate + 4 H+ + Adenosylcobyric acid in the cytosol. adenosylcobyric acid synthase (glutamine-hydrolysing) (EC 6.3.5.10), encoded by MBN9301767.1.
- tRNA-Glu + ATP + L-Glutamate -> L-Glutamyl-tRNA-Glu + PPi + AMP + H+ in the cytosol. L-Glutamate:tRNA(Glu) ligase (AMP-forming) (EC 6.1.1.17, 6.1.1.24), encoded by MBN9301617.1.
- (R)-1-Aminopropan-2-yl phosphate + Adenosylcobyric acid + ATP -> Adenosyl cobinamide phosphate + ADP + Phosphate + H+ in the cytosol. adenosylcobyric acid:(R)-1-aminopropan-2-yl phosphate ligase (EC 6.3.1.10), encoded by MBN9301769.1.
- GTP + Adenosyl cobinamide phosphate -> Adenosylcobinamide-GDP + PPi + H+ in the cytosol. Adenosyl cobinamide phosphate guanyltransferase (EC 2.7.7.62), encoded by MBN9301774.1.
- alpha-Ribazole + Adenosylcobinamide-GDP <-> Calomide + H+ + GMP in the cytosol. Adenosylcobalamin 5'-phosphate synthase (EC 2.7.8.26), encoded by MBN9301776.1.
- 1-Aminopropan-2-ol + ATP + Adenosylcobyric acid -> ADP + Phosphate + H+ + Adenosyl cobinamide in the cytosol. adenosylcobyric acid:(R)-1-aminopropan-2-ol ligase (ADP-forming) (EC 6.3.1.10), encoded by MBN9301769.1.
- Adenosyl cobinamide + ATP -> ADP + H+ + Adenosyl cobinamide phosphate in the cytosol. Adenosyl cobinamide kinase (EC 2.7.1.156), encoded by MBN9301774.1.
- GTP + Adenosyl cobinamide -> GDP + H+ + Adenosyl cobinamide phosphate in the cytosol. rxn04413 (EC 2.7.1.156), encoded by MBN9301774.1.
- L-Threonine phosphate + H+ -> CO2 + (R)-1-Aminopropan-2-yl phosphate in the cytosol. L-threonine-O-3-phosphate carboxy-lyase (EC 4.1.1.81), encoded by MBN9301768.1.
- CoproporphyrinogenIII + 2 S-Adenosyl-L-methionine -> ProtoporphyrinogenIX + 2 5'-Deoxyadenosine + 2 CO2 + 2 L-Methionine in the cytosol. coproporphyrinogen-III:S-adenosyl-L-methionine oxidoreductase(decarboxylating) (EC 1.3.98.3, 1.3.99.22), encoded by MBN9300937.1.
- 3 O2 + 2 ProtoporphyrinogenIX -> 2 Protoporphyrin + 6 H2O in the cytosol. Protoporphyrinogen-IX:oxygen oxidoreductase (EC 1.3.3.4), encoded by MBN9301039.1.
- Protoporphyrin + Fe2+ <-> Heme + 2 H+ in the cytosol. protoheme ferro-lyase (protoporphyrin-forming) (EC 4.99.1.1), encoded by MBN9301148.1.
- 3 O2 + ProtoporphyrinogenIX <-> 3 H2O2 + Protoporphyrin in the cytosol. protoporphyrinogen oxidase (EC 1.3.3.4), encoded by MBN9301039.1.
- Cobinamide + ATP + H+ -> Triphosphate + Adenosyl cobinamide in the cytosol. ATP:cobinamide Cobeta-adenosyltransferase (EC 2.5.1.17), encoded by MBN9301773.1 or MBN9301593.1.
- ATP + Cbl -> Calomide + Triphosphate in the cytosol. ATP:cob(I)alamin Co-beta-adenosyltransferase (EC 2.5.1.17), encoded by MBN9301773.1 or MBN9301593.1.
- Dimethylbenzimidazole + Nicotinate ribonucleotide <-> H+ + Niacin + alpha-Ribazole 5'-phosphate in the cytosol. Nicotinate-nucleotide:dimethylbenzimidazole phospho-D-ribosyltransferase (EC 2.4.2.21), encoded by MBN9301775.1.
- alpha-Ribazole 5'-phosphate + H2O -> alpha-Ribazole + Phosphate in the cytosol. alpha-ribazole 5-phosphate phosphatase (EC 3.1.3.73), encoded by MBN9301777.1.
- Cobalt-precorrin 3 + S-Adenosyl-L-methionine <-> S-Adenosyl-homocysteine + Cobalt-precorrin 4 in the cytosol. precorrin-3B C17-methyltransferase (EC 2.1.1.131), encoded by MBN9300800.1.
- S-Adenosyl-L-methionine + Cobalt-precorrin 4 <-> S-Adenosyl-homocysteine + Cobalt-precorrin 5 + H+ in the cytosol. cobalt-precorrin-4 methyltransferase (EC 2.1.1.133), encoded by MBN9300802.1.
- S-Adenosyl-L-methionine + Cobalt-precorrin 5B <-> Cobalt-precorrin 6 + S-Adenosyl-homocysteine + H+ in the cytosol. S-adenosyl-L-methionine:cobalt-precorrin-5B (C1)-methyltransferase (EC 2.1.1.195), encoded by MBN9300876.1.
- Cobalt-precorrin 6B + S-Adenosyl-L-methionine <-> S-Adenosyl-homocysteine + H+ + Cobalt-precorrin 7 in the cytosol. rxn07588 (EC 2.1.1.-, 2.1.1.132), encoded by MBN9300801.1.
- S-Adenosyl-L-methionine + Cobalt-precorrin 7 <-> S-Adenosyl-homocysteine + H+ + Cobalt-precorrin 8 in the cytosol. S-adenosyl-L-methionine:cobalt-precorrin-7 C5-methyltransferase (EC 2.1.1.289), encoded by MBN9300801.1.
- Cobalt-precorrin 8 + 2 H+ <-> Cobyrinate in the cytosol. precorrin-8X methylmutase (EC 5.4.1.2, 5.4.99.60), encoded by MBN9300800.1.
- 2 H2O + 2 ATP + 2 L-Glutamine + Cobyrinate -> Cob(II)yrinate diamide + 2 ADP + 2 Phosphate + 2 L-Glutamate + 2 H+ in the cytosol. cobyrinate:L-glutamine amido-ligase (ADP-forming) (EC 6.3.5.11), encoded by MBN9300895.1.
- Cobalt-precorrin 7 + S-Adenosyl-L-methionine -> CO2 + S-Adenosyl-homocysteine + Cobalt-precorrin 8 in the cytosol. S-adenosyl-L-methionine:precorrin-7 C15-methyltransferase (C-12-decarboxylating) (EC 2.1.1.196), encoded by MBN9300801.1.
- H2O + Cobalt-precorrin 5 <-> Cobalt-precorrin 5B + Acetaldehyde in the cytosol. cobalt-precorrin 5A acylhydrolase (EC 3.7.1.12), encoded by MBN9300802.1.
- Precorrin 6B + NADP <-> Precorrin 6A + NADPH + H+ in the cytosol. precorrin-6Y:NADP+ oxidoreductase (EC 1.3.1.54), encoded by MBN9300876.1.
- 2 5-Aminolevulinate -> 2 H2O + H+ + Porphobilinogen in the cytosol. 5-aminolevulinate hydro-lyase (adding 5-aminolevulinate and cyclizing; porphobilinogen-forming) (EC 4.2.1.24), no gene assigned.
- 4 Porphobilinogen + H2O -> 4 NH3 + Hydroxymethylbilane in the cytosol. porphobilinogen:(4-[2-carboxyethyl]-3-[carboxymethyl]pyrrol-2-yl)methyltransferase (hydrolysing) (EC 2.5.1.61, 4.3.1.8), no gene assigned.
- Hydroxymethylbilane <-> UroporphyrinogenIII + H2O in the cytosol. Hydroxymethylbilane hydro-lyase(cyclizing) (EC 4.2.1.75), encoded by MBN9303325.1.
- 2 S-Adenosyl-L-methionine + UroporphyrinogenIII -> 2 S-Adenosyl-homocysteine + H+ + Precorrin 2 in the cytosol. S-Adenosyl-L-methionine:uroporphyrin-III C-methyltransferase (EC 2.1.1.107), no gene assigned.
- Precorrin 2 + NAD -> NADH + 2 H+ + Sirohydrochlorin in the cytosol. S-Adenosyl-L-methionine:uroporphyrin-III C-methyltransferase (EC 1.3.1.76), no gene assigned.
- Co2+ + Sirohydrochlorin <-> Cobalt-precorrin 2 + 2 H+ in the cytosol. sirohydrochlorin cobalt-lyase (EC 4.99.1.3), encoded by MBN9303538.1 or MBN9300797.1.
- Sirohydrochlorin + Fe2+ -> 2 H+ + Siroheme in the cytosol. S-Adenosyl-L-methionine:uroporphyrin-III C-methyltransferase (EC 4.99.1.4), no gene assigned.

Genes: MBN9300802.1, MBN9301769.1, MBN9303325.1, MBN9301773.1, MBN9301593.1, MBN9301617.1, MBN9301768.1, MBN9301774.1, MBN9301767.1, MBN9300800.1, MBN9300937.1, MBN9303538.1, MBN9300797.1, MBN9300876.1, MBN9301777.1, MBN9301776.1, MBN9301039.1, MBN9300895.1, MBN9301775.1, MBN9300801.1, MBN9301148.1

Subsystem: Porphyrin and chlorophyll metabolism